Cardiolipin Biosynthesis CL(i-12:0/i-12:0/i-21:0/a-21:0) (SMP0051336, PW052244)

Organism: Homo sapiens
Category: Metabolite Pathway / Disease

Reactions and transport
1. NADH + Dihydroxyacetone phosphate + Hydrogen Ion => NAD + Glycerol 3-phosphate; enzyme: Glycerol-3-phosphate dehydrogenase [NAD(+)], cytoplasmic (GPD1)
2. Isododecanoyl-CoA + Glycerol 3-phosphate => Coenzyme A + LPA(i-12:0/0:0); enzyme: Glycerol-3-phosphate acyltransferase 1, mitochondrial (GPAM)
3. LPA(i-12:0/0:0) + Isododecanoyl-CoA => Coenzyme A + PA(i-12:0/i-12:0); enzyme: 1-acyl-sn-glycerol-3-phosphate acyltransferase epsilon (AGPAT5)
4. PA(i-12:0/i-12:0) + Cytidine triphosphate => Pyrophosphate + CDP-DG(i-12:0/i-12:0); enzyme: Phosphatidate cytidylyltransferase 2 (CDS2); EC 2.7.7.41
5. CDP-DG(i-12:0/i-12:0) + Glycerol 3-phosphate => Cytidine monophosphate + PGP(i-12:0/i-12:0); enzyme: CDP-diacylglycerol--glycerol-3-phosphate 3-phosphatidyltransferase, mitochondrial (PGS1); EC 2.7.8.5
6. Water + PGP(i-12:0/i-12:0) => PG(i-12:0/i-12:0) + Phosphate; enzyme: Phosphatidylglycerophosphatase and protein-tyrosine phosphatase 1 (PTPMT1)
7. PG(i-12:0/i-12:0) + CDP-DG(i-21:0/a-21:0) => Cytidine monophosphate + CL(i-12:0/i-12:0/i-21:0/a-21:0); enzyme: Cardiolipin synthase (CRLS1)

Linked pathways
Glycolysis via Dihydroxyacetone phosphate

Proteins
Phosphatidate cytidylyltransferase 2 (CDS2, O95674); Cardiolipin synthase (CRLS1, Q9UJA2); CDP-diacylglycerol--glycerol-3-phosphate 3-phosphatidyltransferase, mitochondrial (PGS1, Q32NB8); Glycerol-3-phosphate acyltransferase 1, mitochondrial (GPAM, Q9HCL2); Glycerol-3-phosphate dehydrogenase [NAD(+)], cytoplasmic (GPD1, P21695); Phosphatidylglycerophosphatase and protein-tyrosine phosphatase 1 (PTPMT1, Q8WUK0); 1-acyl-sn-glycerol-3-phosphate acyltransferase epsilon (AGPAT5, Q9NUQ2)

Metabolites
CDP-DG(i-12:0/i-12:0); CDP-DG(i-21:0/a-21:0); CL(i-12:0/i-12:0/i-21:0/a-21:0); Coenzyme A; Cytidine monophosphate; Cytidine triphosphate; Dihydroxyacetone phosphate; Glycerol 3-phosphate; Hydrogen Ion; Isododecanoyl-CoA; LPA(i-12:0/0:0); NAD; NADH; PA(i-12:0/i-12:0); PG(i-12:0/i-12:0); PGP(i-12:0/i-12:0); Phosphate; Pyrophosphate; Water

Description
Cardiolipin (CL) is an important component of the inner mitochondrial membrane where it constitutes about 20% of the total lipid composition. It is essential for the optimal function of numerous enzymes that are involved in mitochondrial energy metabolism. (Wikipedia) Cardiolipin biosynthesis occurs mainly in the mitochondria, but there also exists an alternative synthesis route for CDP-diacylglycerol that takes place in the endoplasmic reticulum. This second route may supplement this pathway. All membrane-localized enzymes are coloured dark green in the image. First, dihydroxyacetone phosphate (or glycerone phosphate) from glycolysis is used by the cytosolic enzyme glycerol-3-phosphate dehydrogenase [NAD(+)] to synthesize sn-glycerol 3-phosphate. Second, the mitochondrial outer membrane enzyme glycerol-3-phosphate acyltransferase esterifies an acyl-group to the sn-1 position of sn-glycerol 3-phosphate to form 1-acyl-sn-glycerol 3-phosphate (lysophosphatidic acid or LPA). Third, the enzyme 1-acyl-sn-glycerol-3-phosphate acyltransferase converts LPA into phosphatidic acid (PA or 1,2-diacyl-sn-glycerol 3-phosphate) by esterifying an acyl-group to the sn-2 position of the glycerol backbone. PA is then transferred to the inner mitochondrial membrane to continue cardiolipin synthesis. Fourth, magnesium-dependent phosphatidate cytidylyltransferase catalyzes the conversion of PA into CDP-diacylglycerol. Fifth, CDP-diacylglycerol--glycerol-3-phosphate 3-phosphatidyltransferase synthesizes phosphatidylglycerophosphate (PGP). Sixth, phosphatidylglycerophosphatase and protein-tyrosine phosphatase dephosphorylates PGP to form phosphatidylglycerol (PG). Last, cardiolipin synthase catalyzes the synthesis of cardiolipin by transferring a phosphatidyl group from a second CDP-diacylglycerol to PG. It requires a divalent metal cation cofactor. Newly synthesized cardiolipins undergo remodeling, a process carried out by the enzyme tafazzin. A mutated tafazzin gene disrupts this post-synthetic remodeling and causes Barth syndrome (BTHS), an X-linked human disease (PMID: 16973164). BTHS patients seem to lack acyl specificity and consequently, many potential cardiolipin species can exist (PMID: 16226238).

References
PMID 16678169, PMID 21173190, PMID 22409430, PMID 18238778, PMID 16460752, PMID 24549054, PMID 7772607, PMID 14702039, PMID 17974005